One subsystem of AGORA 1.03 Lactobacillus plantarum WCFS1, a genome-scale metabolic model of Lactobacillus plantarum WCFS1: 117 reactions and 9 genes.

- 2-methylpropionyl-ACP,isobutyryl-ACP + H+ + Malonyl-[acyl-carrier protein] => 4-methyl-3-oxo-pentanoyl-ACP + acyl carrier protein + CO2 in the cytosol. 2-methylpropionyl-ACPmalonyl-[acyl-carrier-protein] C-acyltransferase (decarboxylating), encoded by (220668.9.peg.1410 and 220668.9.peg.1414) or (220668.9.peg.1414 and 220668.9.peg.492).
- 4-methyl-3-oxo-pentanoyl-ACP + H+ + NADPH <=> 4-methyl-3-hydroxy-pentanoyl-ACP + NADP+ in the cytosol. 4-methyl-3-oxo-pentanoyl-ACPNADP+ oxidoreductase, encoded by 220668.9.peg.1413 or 220668.9.peg.2314.
- 4-methyl-3-hydroxy-pentanoyl-ACP => 4-methyl-trans-pent-2-enoyl-ACP + H2O in the cytosol. 4-methyl-3-hydroxy-pentanoyl-ACP hydro-lyase, encoded by 220668.9.peg.1409 or 220668.9.peg.1416.
- 4-methyl-trans-pent-2-enoyl-ACP + H+ + NADH => 4-methyl-pentanoyl-ACP + NAD+ in the cytosol. 4-methyl-trans-pent-2-enoyl-ACPNAD+ oxidoreductase (A-specific), encoded by 220668.9.peg.1420.
- 4-methyl-pentanoyl-ACP + H+ + Malonyl-[acyl-carrier protein] => 6-methyl-3-oxo-heptanoyl-ACP + acyl carrier protein + CO2 in the cytosol. 4-methyl-pentanoyl-ACPmalonyl-[acyl-carrier-protein] C-acyltransferase (decarboxylating), encoded by (220668.9.peg.1410 and 220668.9.peg.1414) or (220668.9.peg.1414 and 220668.9.peg.492).
- 6-methyl-3-oxo-heptanoyl-ACP + H+ + NADPH <=> 6-methyl-3-hydroxy-heptanoyl-ACP + NADP+ in the cytosol. 6-methyl-3-oxo-heptanoyl-ACPNADP+ oxidoreductase, encoded by 220668.9.peg.1413 or 220668.9.peg.2314.
- 6-methyl-3-hydroxy-heptanoyl-ACP => 6-methyl-trans-hept-2-enoyl-ACP + H2O in the cytosol. 6-methyl-3-hydroxy-heptanoyl-ACP hydro-lyase, encoded by 220668.9.peg.1409 or 220668.9.peg.1416.
- 6-methyl-trans-hept-2-enoyl-ACP + H+ + NADH => 6-methyl-heptanoyl-ACP + NAD+ in the cytosol. 6-methyl-trans-hept-2-enoyl-ACPNAD+ oxidoreductase (A-specific), encoded by 220668.9.peg.1420.
- 6-methyl-heptanoyl-ACP + H+ + Malonyl-[acyl-carrier protein] => 8-methyl-3-oxo-nonanoyl-ACP + acyl carrier protein + CO2 in the cytosol. 6-methyl-heptanoyl-ACPmalonyl-[acyl-carrier-protein] C-acyltransferase (decarboxylating), encoded by (220668.9.peg.1410 and 220668.9.peg.1414) or (220668.9.peg.1414 and 220668.9.peg.492).
- 8-methyl-3-oxo-nonanoyl-ACP + H+ + NADPH <=> 8-methyl-3-hydroxy-nonanoyl-ACP + NADP+ in the cytosol. 8-methyl-3-oxo-nonanoyl-ACPNADP+ oxidoreductase, encoded by 220668.9.peg.1413 or 220668.9.peg.2314.
- 8-methyl-3-hydroxy-nonanoyl-ACP => 8-methyl-trans-non-2-enoyl-ACP + H2O in the cytosol. 8-methyl-3-hydroxy-nonanoyl-ACP hydro-lyase, encoded by 220668.9.peg.1409 or 220668.9.peg.1416.
- 8-methyl-trans-non-2-enoyl-ACP + H+ + NADH => 8-methyl-nonanoyl-ACP + NAD+ in the cytosol. 8-methyl-trans-non-2-enoyl-ACPNAD+ oxidoreductase (A-specific), encoded by 220668.9.peg.1420.
- 8-methyl-nonanoyl-ACP + H+ + Malonyl-[acyl-carrier protein] => 10-methyl-3-oxo-undecanoyl-ACP + acyl carrier protein + CO2 in the cytosol. 8-methyl-nonanoyl-ACPmalonyl-[acyl-carrier-protein] C-acyltransferase (decarboxylating), encoded by (220668.9.peg.1410 and 220668.9.peg.1414) or (220668.9.peg.1414 and 220668.9.peg.492).
- 10-methyl-3-oxo-undecanoyl-ACP + H+ + NADPH <=> 10-methyl-3-hydroxy-undecanoyl-ACP + NADP+ in the cytosol. 10-methyl-3-oxo-undecanoyl-ACPNADP+ oxidoreductase, encoded by 220668.9.peg.1413 or 220668.9.peg.2314.
- 10-methyl-3-hydroxy-undecanoyl-ACP => 10-methyl-trans-undec-2-enoyl-ACP + H2O in the cytosol. 10-methyl-3-hydroxy-undecanoyl-ACP hydro-lyase, encoded by 220668.9.peg.1409 or 220668.9.peg.1416.
- 10-methyl-trans-undec-2-enoyl-ACP + H+ + NADH => 10-methyl-undecanoyl-ACP + NAD+ in the cytosol. 10-methyl-trans-undec-2-enoyl-ACPNAD+ oxidoreductase (A-specific), encoded by 220668.9.peg.1420.
- 10-methyl-undecanoyl-ACP + H+ + Malonyl-[acyl-carrier protein] => 12-methyl-3-oxo-tridecanoyl-ACP + acyl carrier protein + CO2 in the cytosol. 10-methyl-undecanoyl-ACPmalonyl-[acyl-carrier-protein] C-acyltransferase (decarboxylating), encoded by (220668.9.peg.1410 and 220668.9.peg.1414) or (220668.9.peg.1414 and 220668.9.peg.492).
- 12-methyl-3-oxo-tridecanoyl-ACP + H+ + NADPH <=> 12-methyl-3-hydroxy-tridecanoyl-ACP + NADP+ in the cytosol. 12-methyl-3-oxo-tridecanoyl-ACPNADP+ oxidoreductase, encoded by 220668.9.peg.1413 or 220668.9.peg.2314.
- 12-methyl-3-hydroxy-tridecanoyl-ACP => 12-methyl-trans-tridec-2-enoyl-ACP + H2O in the cytosol. 12-methyl-3-hydroxy-tridecanoyl-ACP hydro-lyase, encoded by 220668.9.peg.1409 or 220668.9.peg.1416.
- 12-methyl-trans-tridec-2-enoyl-ACP + H+ + NADH => 12-methyl-tridecanoyl-ACP + NAD+ in the cytosol. 12-methyl-trans-tridec-2-enoyl-ACPNAD+ oxidoreductase (A-specific), encoded by 220668.9.peg.1420.
- 12-methyl-tridecanoyl-ACP + H+ + Malonyl-[acyl-carrier protein] => 14-methyl-3-oxo-pentadecanoyl-ACP + acyl carrier protein + CO2 in the cytosol. 12-methyl-tridecanoyl-ACPmalonyl-[acyl-carrier-protein] C-acyltransferase (decarboxylating), encoded by (220668.9.peg.1410 and 220668.9.peg.1414) or (220668.9.peg.1414 and 220668.9.peg.492).
- 14-methyl-3-oxo-pentadecanoyl-ACP + H+ + NADPH <=> 14-methyl-3-hydroxy-pentadecanoyl-ACP + NADP+ in the cytosol. 14-methyl-3-oxo-pentadecanoyl-ACPNADP+ oxidoreductase, encoded by 220668.9.peg.1413 or 220668.9.peg.2314.
- 14-methyl-3-hydroxy-pentadecanoyl-ACP => 14-methyl-trans-pentadec-2-enoyl-ACP + H2O in the cytosol. 14-methyl-3-hydroxy-pentadecanoyl-ACP hydro-lyase, encoded by 220668.9.peg.1409 or 220668.9.peg.1416.
- 14-methyl-trans-pentadec-2-enoyl-ACP + H+ + NADH => 14-methyl-pentadecanoyl-ACP + NAD+ in the cytosol. 14-methyl-trans-pentadec-2-enoyl-ACPNAD+ oxidoreductase (A-specific), encoded by 220668.9.peg.1420.
- acyl carrier protein + ATP + laurate => AMP + Dodecanoyl-ACP (n-C12:0ACP) + Diphosphate in the cytosol. acyl-[acyl-carrier-protein] synthetase  (n-C12:0) (EC 6.2.1.), no gene assigned.
- Dodecanoyl-ACP (n-C12:0ACP) + H+ + Malonyl-[acyl-carrier protein] => 3-Oxotetradecanoyl-[acyl-carrier protein] + acyl carrier protein + CO2 in the cytosol. 3-oxoacyl-[acyl-carrier-protein] synthase (n-C14:0) (EC 2.3.1.86), encoded by (220668.9.peg.1410 and 220668.9.peg.1414) or (220668.9.peg.1414 and 220668.9.peg.492).
- 3-Oxotetradecanoyl-[acyl-carrier protein] + H+ + NADPH <=> (R)-3-Hydroxytetradecanoyl-[acyl-carrier protein] + NADP+ in the cytosol. 3-oxoacyl-[acyl-carrier-protein] reductase (n-C14:0) (EC 1.1.1.100, 2.3.1.-, 2.3.1.85), encoded by 220668.9.peg.1413 or 220668.9.peg.2314.
- (R)-3-Hydroxytetradecanoyl-[acyl-carrier protein] => H2O + trans-Tetradec-2-enoyl-[acyl-carrier protein] in the cytosol. 3-hydroxyacyl-[acyl-carrier-protein] dehydratase (n-C14:0) (EC 2.3.1.-, 2.3.1.85, 2.3.1.86), encoded by 220668.9.peg.1409 or 220668.9.peg.1416.
- H+ + NADH + trans-Tetradec-2-enoyl-[acyl-carrier protein] => Myristoyl-ACP (n-C14:0ACP) + NAD+ in the cytosol. enoyl-[acyl-carrier-protein] reductase (NADH) (n-C14:0) (EC 2.3.1.-), encoded by 220668.9.peg.1420.
- H+ + Malonyl-[acyl-carrier protein] + Myristoyl-ACP (n-C14:0ACP) => 3-Oxohexadecanoyl-[acyl-carrier protein] + acyl carrier protein + CO2 in the cytosol. 3-oxoacyl-[acyl-carrier-protein] synthase (n-C16:0) (EC 2.3.1.86), encoded by (220668.9.peg.1410 and 220668.9.peg.1414) or (220668.9.peg.1414 and 220668.9.peg.492).
- 3-Oxohexadecanoyl-[acyl-carrier protein] + H+ + NADPH <=> R-3-hydroxypalmitoyl-[acyl-carrier protein] + NADP+ in the cytosol. 3-oxoacyl-[acyl-carrier-protein] reductase (n-C16:0) (EC 1.1.1.100, 2.3.1.-, 2.3.1.85), encoded by 220668.9.peg.1413 or 220668.9.peg.2314.
- R-3-hydroxypalmitoyl-[acyl-carrier protein] => H2O + trans-Hexadec-2-enoyl-[acyl-carrier protein] in the cytosol. 3-hydroxyacyl-[acyl-carrier-protein] dehydratase (n-C16:0) (EC 2.3.1.-, 2.3.1.85, 2.3.1.86), encoded by 220668.9.peg.1409 or 220668.9.peg.1416.
- H+ + NADH + trans-Hexadec-2-enoyl-[acyl-carrier protein] => NAD+ + Palmitoyl-ACP (n-C16:0ACP) in the cytosol. enoyl-[acyl-carrier-protein] reductase (NADH) (n-C16:0) (EC 1.3.1.9), encoded by 220668.9.peg.1420.
- H+ + Malonyl-[acyl-carrier protein] + Palmitoyl-ACP (n-C16:0ACP) => 3-Oxooctadecanoyl-[acyl-carrier protein] + acyl carrier protein + CO2 in the cytosol. 3-oxoacyl-[acyl-carrier-protein] synthase (n-C18:0) (EC 2.3.1.41), encoded by (220668.9.peg.1410 and 220668.9.peg.1414) or (220668.9.peg.1414 and 220668.9.peg.492).
- 3-Oxooctadecanoyl-[acyl-carrier protein] + H+ + NADPH <=> (R)-3-Hydroxyoctadecanoyl-[acyl-carrier protein] + NADP+ in the cytosol. 3-oxoacyl-[acyl-carrier-protein] reductase (n-C18:0) (EC 1.1.1.100), encoded by 220668.9.peg.1413 or 220668.9.peg.2314.
- (R)-3-Hydroxyoctadecanoyl-[acyl-carrier protein] => H2O + trans-octadec-2-enoyl-[acyl-carrier protein] in the cytosol. 3-hydroxyacyl-[acyl-carrier-protein] dehydratase (n-C18:0) (EC 2.3.1.-, 4.2.1.-, 4.2.1.61), encoded by 220668.9.peg.1409 or 220668.9.peg.1416.
- H+ + NADH + trans-octadec-2-enoyl-[acyl-carrier protein] => NAD+ + Octadecanoyl-ACP (n-C18:0ACP) in the cytosol. enoyl-[acyl-carrier-protein] reductase (NADH) (n-C18:0) (EC 1.3.1.9), encoded by 220668.9.peg.1420.
- 2 H+ + Malonyl-[acyl-carrier protein] + Myristoyl-ACP (n-C14:0ACP) + NADPH => R-3-hydroxypalmitoyl-[acyl-carrier protein] + acyl carrier protein + CO2 + NADP+ in the cytosol. 3-hydroxy-palmetoyl-ACP synthesis, no gene assigned.
- 3-methylbutanoyl-ACP,isovaleryl-ACP + H+ + Malonyl-[acyl-carrier protein] => 5-methyl-3-oxo-hexanoyl-ACP + acyl carrier protein + CO2 in the cytosol. 3-methylbutanoyl-ACPmalonyl-[acyl-carrier-protein] C-acyltransferase (decarboxylating), encoded by (220668.9.peg.1410 and 220668.9.peg.1414) or (220668.9.peg.1414 and 220668.9.peg.492).
- 5-methyl-3-oxo-hexanoyl-ACP + H+ + NADPH <=> 5-methyl-3-hydroxy-hexanoyl-ACP + NADP+ in the cytosol. 5-methyl-3-oxo-hexanoyl-ACPNADP+ oxidoreductase, encoded by 220668.9.peg.1413 or 220668.9.peg.2314.
- 5-methyl-3-hydroxy-hexanoyl-ACP => 5-methyl-trans-hex-2-enoyl-ACP + H2O in the cytosol. 5-methyl-3-hydroxy-hexanoyl-ACP hydro-lyase, encoded by 220668.9.peg.1409 or 220668.9.peg.1416.
- 5-methyl-trans-hex-2-enoyl-ACP + H+ + NADH => 5-methyl-hexanoyl-ACP + NAD+ in the cytosol. 5-methyl-trans-hex-2-enoyl-ACPNAD+ oxidoreductase (A-specific), encoded by 220668.9.peg.1420.
- 5-methyl-hexanoyl-ACP + H+ + Malonyl-[acyl-carrier protein] => 7-methyl-3-oxo-octanoyl-ACP + acyl carrier protein + CO2 in the cytosol. 5-methyl-hexanoyl-ACPmalonyl-[acyl-carrier-protein] C-acyltransferase (decarboxylating), encoded by (220668.9.peg.1410 and 220668.9.peg.1414) or (220668.9.peg.1414 and 220668.9.peg.492).
- 7-methyl-3-oxo-octanoyl-ACP + H+ + NADPH <=> 7-methyl-3-hydroxy-octanoyl-ACP + NADP+ in the cytosol. 7-methyl-3-oxo-octanoyl-ACPNADP+ oxidoreductase, encoded by 220668.9.peg.1413 or 220668.9.peg.2314.
- 7-methyl-3-hydroxy-octanoyl-ACP => 7-methyl-trans-oct-2-enoyl-ACP + H2O in the cytosol. 7-methyl-3-hydroxy-octanoyl-ACP hydro-lyase, encoded by 220668.9.peg.1409 or 220668.9.peg.1416.
- 7-methyl-trans-oct-2-enoyl-ACP + H+ + NADH => 7-methyl-octanoyl-ACP + NAD+ in the cytosol. 7-methyl-trans-oct-2-enoyl-ACPNAD+ oxidoreductase (A-specific), encoded by 220668.9.peg.1420.
- 7-methyl-octanoyl-ACP + H+ + Malonyl-[acyl-carrier protein] => 9-methyl-3-oxo-decanoyl-ACP + acyl carrier protein + CO2 in the cytosol. 7-methyl-octanoyl-ACPmalonyl-[acyl-carrier-protein] C-acyltransferase (decarboxylating), encoded by (220668.9.peg.1410 and 220668.9.peg.1414) or (220668.9.peg.1414 and 220668.9.peg.492).
- 9-methyl-3-oxo-decanoyl-ACP + H+ + NADPH <=> 9-methyl-3-hydroxy-decanoyl-ACP + NADP+ in the cytosol. 9-methyl-3-oxo-decanoyl-ACPNADP+ oxidoreductase, encoded by 220668.9.peg.1413 or 220668.9.peg.2314.
- 9-methyl-3-hydroxy-decanoyl-ACP => 9-methyl-trans-dec-2-enoyl-ACP + H2O in the cytosol. 9-methyl-3-hydroxy-decanoyl-ACP hydro-lyase, encoded by 220668.9.peg.1409 or 220668.9.peg.1416.
- 9-methyl-trans-dec-2-enoyl-ACP + H+ + NADH => 9-methyl-decanoyl-ACP + NAD+ in the cytosol. 9-methyl-trans-dec-2-enoyl-ACPNAD+ oxidoreductase (A-specific), encoded by 220668.9.peg.1420.
- 9-methyl-decanoyl-ACP + H+ + Malonyl-[acyl-carrier protein] => 11-methyl-3-oxo-dodecanoyl-ACP + acyl carrier protein + CO2 in the cytosol. 9-methyl-decanoyl-ACPmalonyl-[acyl-carrier-protein] C-acyltransferase (decarboxylating), encoded by (220668.9.peg.1410 and 220668.9.peg.1414) or (220668.9.peg.1414 and 220668.9.peg.492).
- 11-methyl-3-oxo-dodecanoyl-ACP + H+ + NADPH <=> 11-methyl-3-hydroxy-dodecanoyl-ACP + NADP+ in the cytosol. 11-methyl-3-oxo-dodecanoyl-ACPNADP+ oxidoreductase, encoded by 220668.9.peg.1413 or 220668.9.peg.2314.
- 11-methyl-3-hydroxy-dodecanoyl-ACP => 11-methyl-trans-dodec-2-enoyl-ACP + H2O in the cytosol. 11-methyl-3-hydroxy-dodecanoyl-ACP hydro-lyase, encoded by 220668.9.peg.1409 or 220668.9.peg.1416.
- 11-methyl-trans-dodec-2-enoyl-ACP + H+ + NADH => 11-methyl-dodecanoyl-ACP + NAD+ in the cytosol. 11-methyl-trans-dodec-2-enoyl-ACPNAD+ oxidoreductase (A-specific), encoded by 220668.9.peg.1420.
- 11-methyl-dodecanoyl-ACP + H+ + Malonyl-[acyl-carrier protein] => 13-methyl-3-oxo-tetra-decanoyl-ACP + acyl carrier protein + CO2 in the cytosol. 11-methyl-dodecanoyl-ACPmalonyl-[acyl-carrier-protein] C-acyltransferase (decarboxylating), encoded by (220668.9.peg.1410 and 220668.9.peg.1414) or (220668.9.peg.1414 and 220668.9.peg.492).
- 13-methyl-3-oxo-tetra-decanoyl-ACP + H+ + NADPH <=> 13-methyl-3-hydroxy-tetra-decanoyl-ACP + NADP+ in the cytosol. 13-methyl-3-oxo-tetra-decanoyl-ACPNADP+ oxidoreductase, encoded by 220668.9.peg.1413 or 220668.9.peg.2314.
- 13-methyl-3-hydroxy-tetra-decanoyl-ACP => 13-methyl-trans-tetra-dec-2-enoyl-ACP + H2O in the cytosol. 13-methyl-3-hydroxy-tetra-decanoyl-ACP hydro-lyase, encoded by 220668.9.peg.1409 or 220668.9.peg.1416.
- 13-methyl-trans-tetra-dec-2-enoyl-ACP + H+ + NADH => 13-methyl-tetra-decanoyl-ACP + NAD+ in the cytosol. 13-methyl-trans-tetra-dec-2-enoyl-ACPNAD+ oxidoreductase (A-specific), encoded by 220668.9.peg.1420.
- 13-methyl-tetra-decanoyl-ACP + H+ + Malonyl-[acyl-carrier protein] => 15-methyl-3-oxo-hexa-decanoyl-ACP + acyl carrier protein + CO2 in the cytosol. 13-methyl-tetra-decanoyl-ACPmalonyl-[acyl-carrier-protein] C-acyltransferase (decarboxylating), encoded by (220668.9.peg.1410 and 220668.9.peg.1414) or (220668.9.peg.1414 and 220668.9.peg.492).
- 15-methyl-3-oxo-hexa-decanoyl-ACP + H+ + NADPH <=> 15-methyl-3-hydroxy-hexa-decanoyl-ACP + NADP+ in the cytosol. 15-methyl-3-oxo-hexa-decanoyl-ACPNADP+ oxidoreductase, encoded by 220668.9.peg.1413 or 220668.9.peg.2314.
- 15-methyl-3-hydroxy-hexa-decanoyl-ACP => 15-methyl-trans-hexa-dec-2-enoyl-ACP + H2O in the cytosol. 15-methyl-3-hydroxy-hexa-decanoyl-ACP hydro-lyase, encoded by 220668.9.peg.1409 or 220668.9.peg.1416.
- 15-methyl-trans-hexa-dec-2-enoyl-ACP + H+ + NADH => 15-methyl-hexa-decanoyl-ACP + NAD+ in the cytosol. 15-methyl-trans-hexa-dec-2-enoyl-ACPNAD+ oxidoreductase (A-specific), encoded by 220668.9.peg.1420.
- 2-methylbutanoyl-ACP,2-methylbutyryl-ACP + H+ + Malonyl-[acyl-carrier protein] => 4-methyl-3-oxo-hexanoyl-ACP + acyl carrier protein + CO2 in the cytosol. 4-methyl-3-oxo-hexanoyl-ACPmalonyl-[acyl-carrier-protein] C-acyltransferase (decarboxylating), encoded by (220668.9.peg.1410 and 220668.9.peg.1414) or (220668.9.peg.1414 and 220668.9.peg.492).
- 4-methyl-3-oxo-hexanoyl-ACP + H+ + NADPH <=> 4-methyl-3-hydroxy-hexanoyl-ACP + NADP+ in the cytosol. 4-methyl-3-oxo-hexanoyl-ACPNADP+ oxidoreductase, encoded by 220668.9.peg.1413 or 220668.9.peg.2314.
- 4-methyl-3-hydroxy-hexanoyl-ACP => 4-methyl-trans-hex-2-enoyl-ACP + H2O in the cytosol. 4-methyl-3-hydroxy-hexanoyl-ACP hydro-lyase, encoded by 220668.9.peg.1409 or 220668.9.peg.1416.
- 4-methyl-trans-hex-2-enoyl-ACP + H+ + NADH => 4-methyl-hexanoyl-ACP + NAD+ in the cytosol. 4-methyl-trans-hex-2-enoyl-ACPNAD+ oxidoreductase (A-specific), encoded by 220668.9.peg.1420.
- 4-methyl-hexanoyl-ACP + H+ + Malonyl-[acyl-carrier protein] => 6-methyl-3-oxo-octanoyl-ACP + acyl carrier protein + CO2 in the cytosol. 4-methyl-hexanoyl-ACPmalonyl-[acyl-carrier-protein] C-acyltransferase (decarboxylating), encoded by (220668.9.peg.1410 and 220668.9.peg.1414) or (220668.9.peg.1414 and 220668.9.peg.492).
- 6-methyl-3-oxo-octanoyl-ACP + H+ + NADPH <=> 6-methyl-3-hydroxy-octanoyl-ACP + NADP+ in the cytosol. 6-methyl-3-oxo-octanoyl-ACPNADP+ oxidoreductase, encoded by 220668.9.peg.1413 or 220668.9.peg.2314.
- 6-methyl-3-hydroxy-octanoyl-ACP => 6-methyl-trans-oct-2-enoyl-ACP + H2O in the cytosol. 6-methyl-3-hydroxy-octanoyl-ACP hydro-lyase, encoded by 220668.9.peg.1409 or 220668.9.peg.1416.
- 6-methyl-trans-oct-2-enoyl-ACP + H+ + NADH => 6-methyl-octanoyl-ACP + NAD+ in the cytosol. 6-methyl-trans-oct-2-enoyl-ACPNAD+ oxidoreductase (A-specific), encoded by 220668.9.peg.1420.
- 6-methyl-octanoyl-ACP + H+ + Malonyl-[acyl-carrier protein] => 8-methyl-3-oxo-decanoyl-ACP + acyl carrier protein + CO2 in the cytosol. 6-methyl-octanoyl-ACPmalonyl-[acyl-carrier-protein] C-acyltransferase (decarboxylating), encoded by (220668.9.peg.1410 and 220668.9.peg.1414) or (220668.9.peg.1414 and 220668.9.peg.492).
- 8-methyl-3-oxo-decanoyl-ACP + H+ + NADPH <=> 8-methyl-3-hydroxy-decanoyl-ACP + NADP+ in the cytosol. 8-methyl-3-oxo-decanoyl-ACPNADP+ oxidoreductase, encoded by 220668.9.peg.1413 or 220668.9.peg.2314.
- 8-methyl-3-hydroxy-decanoyl-ACP => 8-methyl-trans-dec-2-enoyl-ACP + H2O in the cytosol. 8-methyl-3-hydroxy-decanoyl-ACP hydro-lyase, encoded by 220668.9.peg.1409 or 220668.9.peg.1416.
- 8-methyl-trans-dec-2-enoyl-ACP + H+ + NADH => 8-methyl-decanoyl-ACP + NAD+ in the cytosol. 8-methyl-trans-dec-2-enoyl-ACPNAD+ oxidoreductase (A-specific), encoded by 220668.9.peg.1420.
- 8-methyl-decanoyl-ACP + H+ + Malonyl-[acyl-carrier protein] => 10-methyl-3-oxo-dodecanoyl-ACP + acyl carrier protein + CO2 in the cytosol. 8-methyl-decanoyl-ACPmalonyl-[acyl-carrier-protein] C-acyltransferase (decarboxylating), encoded by (220668.9.peg.1410 and 220668.9.peg.1414) or (220668.9.peg.1414 and 220668.9.peg.492).
- 10-methyl-3-oxo-dodecanoyl-ACP + H+ + NADPH <=> 10-methyl-3-hydroxy-dodecanoyl-ACP + NADP+ in the cytosol. 10-methyl-3-oxo-dodecanoyl-ACPNADP+ oxidoreductase, encoded by 220668.9.peg.1413 or 220668.9.peg.2314.
- 10-methyl-3-hydroxy-dodecanoyl-ACP => 10-methyl-trans-dodec-2-enoyl-ACP + H2O in the cytosol. 10-methyl-3-hydroxy-dodecanoyl-ACP hydro-lyase, encoded by 220668.9.peg.1409 or 220668.9.peg.1416.
- 10-methyl-trans-dodec-2-enoyl-ACP + H+ + NADH => 10-methyl-dodecanoyl-ACP + NAD+ in the cytosol. 10-methyl-trans-dodec-2-enoyl-ACPNAD+ oxidoreductase (A-specific), encoded by 220668.9.peg.1420.
- 10-methyl-dodecanoyl-ACP + H+ + Malonyl-[acyl-carrier protein] => 12-methyl-3-oxo-tetra-decanoyl-ACP + acyl carrier protein + CO2 in the cytosol. 10-methyl-dodecanoyl-ACPmalonyl-[acyl-carrier-protein] C-acyltransferase (decarboxylating), encoded by (220668.9.peg.1410 and 220668.9.peg.1414) or (220668.9.peg.1414 and 220668.9.peg.492).
- 12-methyl-3-oxo-tetra-decanoyl-ACP + H+ + NADPH <=> 12-methyl-3-hydroxy-tetra-decanoyl-ACP + NADP+ in the cytosol. 12-methyl-3-oxo-tetra-decanoyl-ACPNADP+ oxidoreductase, encoded by 220668.9.peg.1413 or 220668.9.peg.2314.
- 12-methyl-3-hydroxy-tetra-decanoyl-ACP => 12-methyl-trans-tetra-dec-2-enoyl-ACP + H2O in the cytosol. 12-methyl-3-hydroxy-tetra-decanoyl-ACP hydro-lyase, encoded by 220668.9.peg.1409 or 220668.9.peg.1416.
- 12-methyl-trans-tetra-dec-2-enoyl-ACP + H+ + NADH => 12-methyl-tetra-decanoyl-ACP + NAD+ in the cytosol. 12-methyl-trans-tetra-dec-2-enoyl-ACPNAD+ oxidoreductase (A-specific), encoded by 220668.9.peg.1420.
- 12-methyl-tetra-decanoyl-ACP + H+ + Malonyl-[acyl-carrier protein] => 14-methyl-3-oxo-hexa-decanoyl-ACP + acyl carrier protein + CO2 in the cytosol. 12-methyl-tetra-decanoyl-ACPmalonyl-[acyl-carrier-protein] C-acyltransferase (decarboxylating), encoded by (220668.9.peg.1410 and 220668.9.peg.1414) or (220668.9.peg.1414 and 220668.9.peg.492).
- 14-methyl-3-oxo-hexa-decanoyl-ACP + H+ + NADPH <=> 14-methyl-3-hydroxy-hexa-decanoyl-ACP + NADP+ in the cytosol. 14-methyl-3-oxo-hexa-decanoyl-ACPNADP+ oxidoreductase, encoded by 220668.9.peg.1413 or 220668.9.peg.2314.
- 14-methyl-3-hydroxy-hexa-decanoyl-ACP => 14-methyl-trans-hexa-dec-2-enoyl-ACP + H2O in the cytosol. 14-methyl-3-hydroxy-hexa-decanoyl-ACP hydro-lyase, encoded by 220668.9.peg.1409 or 220668.9.peg.1416.
- 14-methyl-trans-hexa-dec-2-enoyl-ACP + H+ + NADH => 14-methyl-hexa-decanoyl-ACP + NAD+ in the cytosol. 14-methyl-trans-hexa-dec-2-enoyl-ACPNAD+ oxidoreductase (A-specific), encoded by 220668.9.peg.1420.
- ATP + CoA + tetradecanoate (n-C14:0) <=> AMP + Diphosphate + Tetradecanoyl-CoA (n-C14:0CoA) in the cytosol. fatty-acid--CoA ligase (tetradecanoate), encoded by 220668.9.peg.481.
- ATP + CoA + Hexadecanoate (n-C16:0) <=> AMP + Palmitoyl-CoA (n-C16:0CoA) + Diphosphate in the cytosol. fatty-acid--CoA ligase (hexadecanoate) (EC 6.2.1.3), encoded by 220668.9.peg.481.
- ATP + CoA + Hexadecenoate (n-C16:1) <=> AMP + Hexadecenoyl-CoA (n-C16:1CoA) + Diphosphate in the cytosol. Fatty-Acid- Coenzyme A Ligase (Hexadecenoate), encoded by 220668.9.peg.481.
- ATP + CoA + octadecanoate (n-C18:0) <=> AMP + Diphosphate + Stearoyl-CoA (n-C18:0CoA) in the cytosol. fatty-acid--CoA ligase (octadecanoate) (EC 6.2.1.3), encoded by 220668.9.peg.481.
- ATP + CoA + octadecenoate (n-C18:1) <=> AMP + Octadecenoyl-CoA (n-C18:1CoA) + Diphosphate in the cytosol. fatty-acid--CoA ligase (octadecenoate), encoded by 220668.9.peg.481.
- ATP + CoA + Fatty acid (Anteiso-C15:0) <=> fa4coa,Anteiso-C15:0 CoA Anteisopentadecanoyl-CoA + AMP + Diphosphate in the cytosol. fatty-acid--CoA ligase (ANTEISO15), encoded by 220668.9.peg.481.
- ATP + CoA + Fatty acid (Anteiso-C17:0) <=> fa12coa,Anteiso-C17:0 CoA Anteisoheptadecanoyl-CoA + AMP + Diphosphate in the cytosol. fatty-acid--CoA ligase (ANTEISO17), encoded by 220668.9.peg.481.
- ATP + CoA + Fatty acid (Iso-C14:0) <=> AMP + fa1coa,Iso-C14:0 CoA Isotetradecanoyl-CoA + Diphosphate in the cytosol. fatty-acid--CoA ligase (ISO14), encoded by 220668.9.peg.481.
- ATP + CoA + Fatty acid (Iso-C15:0) <=> AMP + fa3coa,Iso-C15:0 CoA Isopentadecanoyl-CoA + Diphosphate in the cytosol. fatty-acid--CoA ligase (ISO15), encoded by 220668.9.peg.481.
- ATP + CoA + Fatty acid (iso-C16:0) <=> AMP + fa6coa,Iso-C16:0 CoA Isohexadecanoyl-CoA + Diphosphate in the cytosol. fatty-acid--CoA ligase (ISO16), encoded by 220668.9.peg.481.
- ATP + CoA + Fatty acid (Iso-C17:0) <=> AMP + fa11coa, Iso-C17:0 CoA Isoheptadecanoyl-CoA + Diphosphate in the cytosol. fatty-acid--CoA ligase (ISO17), encoded by 220668.9.peg.481.
- Acetyl-ACP + H+ + Malonyl-[acyl-carrier protein] => acyl carrier protein + Acetoacetyl-ACP + CO2 in the cytosol. beta-ketoacyl-ACP synthase (EC 2.3.1.-, 2.3.1.179, 2.3.1.180), encoded by (220668.9.peg.1410 and 220668.9.peg.1414) or (220668.9.peg.1414 and 220668.9.peg.492).
- Acetoacetyl-ACP + H+ + NADPH <=> (3R)-3-Hydroxyacyl-[acyl-carrier protein] + NADP+ in the cytosol. 3-oxoacyl-[acyl-carrier-protein] reductase (n-C4:0) (EC 1.1.1.100), encoded by 220668.9.peg.1413 or 220668.9.peg.2314.
- (3R)-3-Hydroxyacyl-[acyl-carrier protein] => But-2-enoyl-[acyl-carrier protein] + H2O in the cytosol. 3-hydroxyacyl-[acyl-carrier-protein] dehydratase (n-C4:0) (EC 4.2.1.58), encoded by 220668.9.peg.1409 or 220668.9.peg.1416.
- But-2-enoyl-[acyl-carrier protein] + H+ + NADH => Butyryl-ACP (n-C4:0ACP) + NAD+ in the cytosol. enoyl-[acyl-carrier-protein] reductase (NADH) (n-C4:0) (EC 2.3.1.-), encoded by 220668.9.peg.1420.
- Butyryl-ACP (n-C4:0ACP) + H+ + Malonyl-[acyl-carrier protein] => 3-Oxohexanoyl-[acyl-carrier protein] + acyl carrier protein + CO2 in the cytosol. 3-oxoacyl-[acyl-carrier-protein] synthase (n-C6:0) (EC 2.3.1.86), encoded by (220668.9.peg.1410 and 220668.9.peg.1414) or (220668.9.peg.1414 and 220668.9.peg.492).
- 3-Oxohexanoyl-[acyl-carrier protein] + H+ + NADPH <=> (R)-3-Hydroxyhexanoyl-[acyl-carrier protein] + NADP+ in the cytosol. 3-oxoacyl-[acyl-carrier-protein] reductase (n-C6:0) (EC 1.1.1.100, 2.3.1.-, 2.3.1.85), encoded by 220668.9.peg.1413 or 220668.9.peg.2314.
- (R)-3-Hydroxyhexanoyl-[acyl-carrier protein] => H2O + trans-Hex-2-enoyl-[acyl-carrier protein] in the cytosol. 3-hydroxyacyl-[acyl-carrier-protein] dehydratase (n-C6:0) (EC 2.3.1.-, 2.3.1.85, 2.3.1.86), encoded by 220668.9.peg.1409 or 220668.9.peg.1416.
- H+ + NADH + trans-Hex-2-enoyl-[acyl-carrier protein] => Hexanoyl-ACP (n-C6:0ACP) + NAD+ in the cytosol. enoyl-[acyl-carrier-protein] reductase (NADH) (n-C6:0) (EC 2.3.1.-), encoded by 220668.9.peg.1420.
- H+ + Hexanoyl-ACP (n-C6:0ACP) + Malonyl-[acyl-carrier protein] => 3-Oxooctanoyl-[acyl-carrier protein] + acyl carrier protein + CO2 in the cytosol. 3-oxoacyl-[acyl-carrier-protein] synthase (n-C8:0) (EC 2.3.1.86), encoded by (220668.9.peg.1410 and 220668.9.peg.1414) or (220668.9.peg.1414 and 220668.9.peg.492).
- 3-Oxooctanoyl-[acyl-carrier protein] + H+ + NADPH <=> (R)-3-Hydroxyoctanoyl-[acyl-carrier protein] + NADP+ in the cytosol. 3-oxoacyl-[acyl-carrier-protein] reductase (n-C8:0) (EC 1.1.1.100, 2.3.1.-, 2.3.1.85), encoded by 220668.9.peg.1413 or 220668.9.peg.2314.
- (R)-3-Hydroxyoctanoyl-[acyl-carrier protein] => H2O + trans-Oct-2-enoyl-[acyl-carrier protein] in the cytosol. 3-hydroxyacyl-[acyl-carrier-protein] dehydratase (n-C8:0) (EC 2.3.1.-, 2.3.1.85, 2.3.1.86), encoded by 220668.9.peg.1409 or 220668.9.peg.1416.
- H+ + NADH + trans-Oct-2-enoyl-[acyl-carrier protein] => NAD+ + Octanoyl-ACP (n-C8:0ACP) in the cytosol. enoyl-[acyl-carrier-protein] reductase (NADH) (n-C8:0) (EC 2.3.1.-), encoded by 220668.9.peg.1420.
- H+ + Malonyl-[acyl-carrier protein] + Octanoyl-ACP (n-C8:0ACP) => 3-Oxodecanoyl-[acyl-carrier protein] + acyl carrier protein + CO2 in the cytosol. 3-oxoacyl-[acyl-carrier-protein] synthase (n-C10:0) (EC 2.3.1.86), encoded by (220668.9.peg.1410 and 220668.9.peg.1414) or (220668.9.peg.1414 and 220668.9.peg.492).
- 3-Oxodecanoyl-[acyl-carrier protein] + H+ + NADPH <=> (R)-3-Hydroxydecanoyl-[acyl-carrier protein] + NADP+ in the cytosol. 3-oxoacyl-[acyl-carrier-protein] reductase (n-C10:0) (EC 1.1.1.100, 2.3.1.-, 2.3.1.85), encoded by 220668.9.peg.1413 or 220668.9.peg.2314.
- (R)-3-Hydroxydecanoyl-[acyl-carrier protein] => H2O + trans-Dec-2-enoyl-[acyl-carrier protein] in the cytosol. 3-hydroxyacyl-[acyl-carrier-protein] dehydratase (n-C10:0) (EC 2.3.1.-, 2.3.1.85, 2.3.1.86), encoded by 220668.9.peg.1409 or 220668.9.peg.1416.
- H+ + NADH + trans-Dec-2-enoyl-[acyl-carrier protein] => Decanoyl-ACP (n-C10:0ACP) + NAD+ in the cytosol. enoyl-[acyl-carrier-protein] reductase (NADH) (n-C10:0) (EC 2.3.1.-), encoded by 220668.9.peg.1420.
- Decanoyl-ACP (n-C10:0ACP) + H+ + Malonyl-[acyl-carrier protein] => 3-Oxododecanoyl-[acyl-carrier protein] + acyl carrier protein + CO2 in the cytosol. 3-oxoacyl-[acyl-carrier-protein] synthase (n-C12:0) (EC 2.3.1.86), encoded by (220668.9.peg.1410 and 220668.9.peg.1414) or (220668.9.peg.1414 and 220668.9.peg.492).
- 3-Oxododecanoyl-[acyl-carrier protein] + H+ + NADPH <=> (R)-3-Hydroxydodecanoyl-[acyl-carrier protein] + NADP+ in the cytosol. 3-oxoacyl-[acyl-carrier-protein] reductase (n-C12:0) (EC 1.1.1.100, 2.3.1.-, 2.3.1.85), encoded by 220668.9.peg.1413 or 220668.9.peg.2314.
- (R)-3-Hydroxydodecanoyl-[acyl-carrier protein] => H2O + trans-Dodec-2-enoyl-[acyl-carrier protein] in the cytosol. 3-hydroxyacyl-[acyl-carrier-protein] dehydratase (n-C12:0) (EC 2.3.1.-, 2.3.1.85, 2.3.1.86), encoded by 220668.9.peg.1409 or 220668.9.peg.1416.
- H+ + NADH + trans-Dodec-2-enoyl-[acyl-carrier protein] => Dodecanoyl-ACP (n-C12:0ACP) + NAD+ in the cytosol. enoyl-[acyl-carrier-protein] reductase (NADH) (n-C12:0) (EC 2.3.1.-), encoded by 220668.9.peg.1420.

Genes: 220668.9.peg.1409, 220668.9.peg.1416, 220668.9.peg.1413, 220668.9.peg.2314, 220668.9.peg.1410, 220668.9.peg.1414, 220668.9.peg.492, 220668.9.peg.1420, 220668.9.peg.481

Subsystem: Fatty acid synthesis